One subsystem of Path2Models BMID000000140440, a genome-scale metabolic model of Helicobacter pylori (strain PeCan4): 37 reactions and 30 genes.
The model assigns no subsystems; reactions are grouped by the KEGG pathway of their KEGG reaction, so a group may be only a fragment of its pathway. Arrows are two-way because the pipeline did not curate directions.

reaction | equation | compartment | EC | gene rule | PMID
L-Glutamate:ammonia ligase (ADP-forming) | H(+) + L-glutamine zwitterion + ADP + phosphate <-> NH4(+) + ATP + L-glutamate | intracellular | 6.3.1.2 | HPPC_02515 or MetaCyc_GH9T_490_MONOMER | -
L-Glutamate:NADP+ oxidoreductase (deaminating) | H2O + NADP(+) + L-glutamate <-> H(+) + NH4(+) + 2-oxoglutarate + NADPH | intracellular | 1.4.1.13, 1.4.1.2, 1.4.1.3, 1.4.1.4 | HPPC_05215 or HPPC_03440 or MetaCyc_GH9T_1017_MONOMER | -
L-erythro-4-hydroxyglutamate:2-oxoglutarate aminotransferase | 2-oxoglutarate + 4-hydroxy-L-glutamate(1-) <-> L-glutamate + D-4-hydroxy-2-oxoglutarate | intracellular | 2.6.1.1, 2.6.1.23 | HPPC_03440 | -
D-4-Hydroxy-2-oxoglutarate glyoxylate-lyase | pyruvate + glyoxylate <-> D-4-hydroxy-2-oxoglutarate | intracellular | 4.1.1.3, 4.1.2.14, 4.1.3.16 | HPPC_05335 | -
D-Aspartate:2-oxoglutarate aminotransferase | 4-hydroxy-L-glutamate(1-) + oxaloacetate <-> D-4-hydroxy-2-oxoglutarate + D-aspartate(1-) | intracellular | 2.6.1.21 | HPPC_03440 | -
(S)-1-pyrroline-5-carboxylate:NAD+ oxidoreductase | 2 H2O + (S)-1-pyrroline-5-carboxylate + NAD(+) <-> H(+) + NADH(2-) + L-glutamate | intracellular | 1.5.1.-, 1.5.1.12 | HPPC_00250 | -
(S)-1-pyrroline-5-carboxylate:NADP+ oxidoreductase | 2 H2O + (S)-1-pyrroline-5-carboxylate + NADP(+) <-> H(+) + NADPH + L-glutamate | intracellular | 1.5.1.12 | HPPC_00250 or MetaCyc_GH9T_51_MONOMER | -
L-Glutamate 5-semialdehyde:NAD+ oxidoreductase | H2O + L-glutamic 5-semialdehyde zwitterion + NAD(+) <-> 2 H(+) + NADH(2-) + L-glutamate | intracellular | 1.5.1.12 | HPPC_00250 | -
L-glutamate:NAD+ oxidoreductase (deaminating) | H2O + NAD(+) + L-glutamate <-> H(+) + NADH(2-) + NH4(+) + 2-oxoglutarate | intracellular | 1.4.1.2, 1.4.1.3, 1.4.1.4 | HPPC_05215 or HPPC_03440 | -
L-Proline:NAD+ 5-oxidoreductase | H(+) + H(+) + NADH(2-) + (S)-1-pyrroline-5-carboxylate <-> L-proline + NAD(+) | intracellular | 1.5.1.2, 1.5.99.8 | HPPC_05640 or HPPC_00250 | -
trans-4-Hydroxy-L-proline:NAD+ 5-oxidoreductase | H(+) + H(+) + NADH(2-) + 1-pyrroline-3-hydroxy-5-carboxylate <-> NAD(+) + trans-4-hydroxy-L-proline zwitterion | intracellular | 1.5.1.12, 1.5.1.2 | HPPC_05640 | -
trans-4-Hydroxy-L-proline:NADP+ 5-oxidoreductase | H(+) + H(+) + NADPH + 1-pyrroline-3-hydroxy-5-carboxylate <-> NADP(+) + trans-4-hydroxy-L-proline zwitterion | intracellular | 1.5.1.12, 1.5.1.2 | HPPC_05640 | -
trans-4-Hydroxy-L-proline:(acceptor) oxidoreductase | H(+) + FADH2 + 1-pyrroline-3-hydroxy-5-carboxylate <-> trans-4-hydroxy-L-proline zwitterion + FAD | intracellular | 1.5.-.-, 1.5.1.12, 1.5.99.8 | HPPC_05640 | -
L-Proline:NADP+ 5-oxidoreductase | 2 H(+) + (S)-1-pyrroline-5-carboxylate + NADPH <-> L-proline + NADP(+) | intracellular | 1.5.1.2 | HPPC_05640 or HPPC_00250 or MetaCyc_GH9T_1103_MONOMER | -
L-1-Pyrroline-3-hydroxy-5-carboxylate:NADP+ oxidoreductase | 2 H2O + NADP(+) + 1-pyrroline-3-hydroxy-5-carboxylate <-> H(+) + 4-hydroxy-L-glutamate(1-) + NADPH | intracellular | 1.5.1.12 | HPPC_00250 | -
L-1-Pyrroline-3-hydroxy-5-carboxylate:NAD+ oxidoreductase | 2 H2O + NAD(+) + 1-pyrroline-3-hydroxy-5-carboxylate <-> H(+) + NADH(2-) + 4-hydroxy-L-glutamate(1-) | intracellular | 1.5.1.-, 1.5.1.12 | HPPC_00250 or MetaCyc_GH9T_51_MONOMER | -
L-erythro-4-Hydroxyglutamate:NAD+ oxidoreductase | H2O + L-4-hydroxyglutamate semialdehyde + NAD(+) <-> 2 H(+) + NADH(2-) + 4-hydroxy-L-glutamate(1-) | intracellular | 1.5.1.12, 1.5.99.8 | HPPC_00250 | -
L-proline:(acceptor) oxidoreductase | H(+) + AH2 + (S)-1-pyrroline-5-carboxylate <-> L-proline + an oxidized electron acceptor | intracellular | 1.5.99.8 | HPPC_00250 or HPPC_05640 or MetaCyc_GH9T_51_MONOMER | -
L-ornithine ammonia-lyase (cyclizing; L-proline-forming) | L-ornithinium(1+) <-> L-proline + NH4(+) | intracellular | 4.3.1.12 | - | -
Urea amidohydrolase | 2 H(+) + urea + H2O <-> CO(2) + 2 NH4(+) | intracellular | 3.5.1.5 | HPPC_00365 or HPPC_00370 or MetaCyc_GH9T_65_MONOMER or MetaCyc_GH9T_66_MONOMER | -
L-arginine carboxy-lyase (agmatine-forming) | H(+) + L-argininium(1+) <-> CO(2) + agmatinium(2+) | intracellular | 4.1.1.19 | HPPC_05010 or MetaCyc_GH9T_972_MONOMER | -
N-Carbamoylputrescine amidohydrolase | 2 H(+) + N-carbamoylputrescinium(1+) + H2O <-> putrescine + CO(2) + NH4(+) | intracellular | 3.5.1.53 | HPPC_03835 | -
carboxyspermidine carboxy-lyase (spermidine-forming) | H(+) + carboxyspermidine <-> spermidine(3+) + CO(2) | intracellular | 4.1.1.-, 4.1.1.96 | HPPC_00100 | -
carboxynorspermidine carboxy-lyase (norspermidine-forming) | H(+) + carboxynorspermidine <-> CO(2) + bis(3-azaniumylpropyl)azanium | intracellular | 4.1.1.-, 4.1.1.96 | HPPC_00100 or MetaCyc_GH9T_23_MONOMER | -
N-Carbamoylsarcosine amidohydrolase | 2 H(+) + N-carbamoylsarcosinate + H2O <-> CO(2) + NH4(+) + sarcosine | intracellular | 3.5.1.59 | - | -
S-adenosyl-L-methionine carboxy-lyase [(5-deoxy-5-adenosyl)(3-aminopropyl)methylsulfonium-forming] | H(+) + S-adenosyl-L-methionine <-> CO(2) + S-adenosylmethioninaminium | intracellular | 4.1.1.50 | - | -
S-adenosylmethioninamine:putrescine 3-aminopropyltransferase | H(+) + spermidine(3+) + 5'-S-methyl-5'-thioadenosine <-> putrescine + S-adenosylmethioninaminium | intracellular | 2.5.1.16 | HPPC_04215 or MetaCyc_GH9T_817_MONOMER | -
S-adenosylmethioninamine:spermidine 3-aminopropyltransferase | H(+) + 5'-S-methyl-5'-thioadenosine + spermine(4+) <-> spermidine(3+) + S-adenosylmethioninaminium | intracellular | 2.5.1.16, 2.5.1.22 | HPPC_04215 | -
4-Guanidinobutanamide amidohydrolase | H2O + 4-guanidiniumylbutanamide(1+) <-> 4-guanidinobutanoic acid zwitterion + NH4(+) | intracellular | 3.5.1.4 | HPPC_01490 or MetaCyc_GH9T_289_MONOMER | -
L-Glutamine amidohydrolase | H2O + L-glutamine zwitterion <-> NH4(+) + L-glutamate | intracellular | 1.4.1.13, 1.4.7.1, 3.5.1.2, 3.5.1.38, 4.3.3.6, 6.3.5.4, 6.3.5.5 | HPPC_02515 or MetaCyc_GH9T_899_MONOMER or MetaCyc_GH9T_1193_MONOMER | -
Creatinine iminohydrolase | H(+) + creatinine + H2O <-> NH4(+) + N-methylhydantoin | intracellular | 3.5.4.1, 3.5.4.21 | - | -
N-Methylimidazolidine-2,4-dione amidohydrolase (ATP-hydrolysing) | 2 H(+) + N-carbamoylsarcosinate + ADP + phosphate <-> N-methylhydantoin + 2 H2O + ATP | intracellular | 3.5.2.14 | HPPC_03305 or MetaCyc_GH9T_639_MONOMER | -
L-Arginine amidinohydrolase | H2O + L-argininium(1+) <-> L-ornithinium(1+) + urea | intracellular | 3.5.3.1 | HPPC_07545 or MetaCyc_GH9T_1494_MONOMER | -
Carbamoyl-phosphate:L-ornithine carbamoyltransferase | H(+) + L-citrulline zwitterion + phosphate <-> L-ornithinium(1+) + carbamoyl phosphate(2-) | intracellular | 2.1.3.3 | MetaCyc_GH9T_356_MONOMER | -
R03314 | H(+) + H2O + (S)-1-pyrroline-5-carboxylate <-> L-glutamic 5-semialdehyde zwitterion | intracellular | - | - | -
2-(Nomega-L-arginino)succinate arginine-lyase (fumarate-forming) | L-argininium(1+) + fumarate(2-) <-> (N(omega)-L-arginino)succinate(1-) | intracellular | 4.3.2.1 | - | -
L-Citrulline:L-aspartate ligase (AMP-forming) | H(+) + diphosphate(3-) + AMP + (N(omega)-L-arginino)succinate(1-) <-> L-citrulline zwitterion + ATP + L-aspartate(1-) | intracellular | 6.3.4.5 | - | -

Subsystem: Arginine and proline metabolism